One subsystem of ecModel_batch (SysBioChalmers/EnzymeConstrained_humanModels), a genome-scale metabolic model of Homo sapiens: 427 reactions and 5 genes (part 1 of 2).

1. HMR_0160
   L-carnitine [cytosol] + O-butanoylcarnitine [mitochondria] => L-carnitine [mitochondria] + O-butanoylcarnitine [cytosol]
   Genes: SLC25A20

2. HMR_0162
   L-carnitine [mitochondria] + L-octanoylcarnitine [cytosol] => L-carnitine [cytosol] + L-octanoylcarnitine [mitochondria]
   Genes: SLC25A20

3. HMR_2596
   L-carnitine [cytosol] + O-propanoylcarnitine [mitochondria] => L-carnitine [mitochondria] + O-propanoylcarnitine [cytosol]
   Genes: SLC25A20 or SLC25A29

4. HMR_2592
   L-carnitine [mitochondria] + O-acetylcarnitine [cytosol] => L-carnitine [cytosol] + O-acetylcarnitine [mitochondria]
   Genes: SLC25A20 or SLC25A29

5. HMR 2603
   dodecanoylcarnitine [mitochondria] + L-carnitine [cytosol] => dodecanoylcarnitine [cytosol] + L-carnitine [mitochondria]
   Genes: SLC25A20 or SLC25A29

6. (reversible)
   dodecanoylcarnitine [cytosol] + L-carnitine [mitochondria] => dodecanoylcarnitine [mitochondria] + L-carnitine [cytosol]
   Genes: SLC25A20 or SLC25A29

7. (arm)
   CoA + dodecanoylcarnitine => pmet_HMR_2604  (mitochondria)
   Genes: CRAT or CPT2

8. (No1)
   7.215e-06 prot_P43155 [extracellular] + pmet_HMR_2604 [mitochondria] => lauroyl-CoA [mitochondria] + L-carnitine [mitochondria]
   Genes: CRAT

9. (reversible) (arm)
   lauroyl-CoA + L-carnitine => pmet_HMR_2604_REV  (mitochondria)
   Genes: CRAT or CPT2

10. (reversible) (No1)
   7.215e-06 prot_P43155 [extracellular] + pmet_HMR_2604_REV [mitochondria] => CoA [mitochondria] + dodecanoylcarnitine [mitochondria]
   Genes: CRAT

11. (reversible) (No2)
   0.0057438 prot_P23786 [extracellular] + pmet_HMR_2604_REV [mitochondria] => CoA [mitochondria] + dodecanoylcarnitine [mitochondria]
   Genes: CPT2

12. HMR_2600
   L-carnitine [mitochondria] + malonyl-carnitin [cytosol] => L-carnitine [cytosol] + malonyl-carnitin [mitochondria]
   Genes: SLC25A20 or SLC25A29

13. HMR_2606
   L-carnitine [cytosol] + tridecanoylcarnitine [mitochondria] => L-carnitine [mitochondria] + tridecanoylcarnitine [cytosol]
   Genes: SLC25A20 or SLC25A29

14. HMR 2667
   (9E)-octadecenoylcarnitine [cytosol] + L-carnitine [mitochondria] => (9E)-octadecenoylcarnitine [mitochondria] + L-carnitine [cytosol]
   Genes: SLC25A20 or SLC25A29

15. (reversible)
   (9E)-octadecenoylcarnitine [mitochondria] + L-carnitine [cytosol] => (9E)-octadecenoylcarnitine [cytosol] + L-carnitine [mitochondria]
   Genes: SLC25A20 or SLC25A29

16. HMR 2673
   (6Z,9Z)-octadecadienoylcarnitine [cytosol] + L-carnitine [mitochondria] => (6Z,9Z)-octadecadienoylcarnitine [mitochondria] + L-carnitine [cytosol]
   Genes: SLC25A20 or SLC25A29

17. (reversible)
   (6Z,9Z)-octadecadienoylcarnitine [mitochondria] + L-carnitine [cytosol] => (6Z,9Z)-octadecadienoylcarnitine [cytosol] + L-carnitine [mitochondria]
   Genes: SLC25A20 or SLC25A29

18. HMR 2691
   (8Z,11Z)-eicosadienoylcarnitine [cytosol] + L-carnitine [mitochondria] => (8Z,11Z)-eicosadienoylcarnitine [mitochondria] + L-carnitine [cytosol]
   Genes: SLC25A20 or SLC25A29

19. (reversible)
   (8Z,11Z)-eicosadienoylcarnitine [mitochondria] + L-carnitine [cytosol] => (8Z,11Z)-eicosadienoylcarnitine [cytosol] + L-carnitine [mitochondria]
   Genes: SLC25A20 or SLC25A29

20. HMR 2695
   (5Z,8Z,11Z)-eicosatrienoylcarnitine [cytosol] + L-carnitine [mitochondria] => (5Z,8Z,11Z)-eicosatrienoylcarnitine [mitochondria] + L-carnitine [cytosol]
   Genes: SLC25A20 or SLC25A29

21. (reversible)
   (5Z,8Z,11Z)-eicosatrienoylcarnitine [mitochondria] + L-carnitine [cytosol] => (5Z,8Z,11Z)-eicosatrienoylcarnitine [cytosol] + L-carnitine [mitochondria]
   Genes: SLC25A20 or SLC25A29

22. HMR 2715
   (6Z,9Z,12Z,15Z)-octadecatetraenoylcarnitine [cytosol] + L-carnitine [mitochondria] => (6Z,9Z,12Z,15Z)-octadecatetraenoylcarnitine [mitochondria] + L-carnitine [cytosol]
   Genes: SLC25A20 or SLC25A29

23. (reversible)
   (6Z,9Z,12Z,15Z)-octadecatetraenoylcarnitine [mitochondria] + L-carnitine [cytosol] => (6Z,9Z,12Z,15Z)-octadecatetraenoylcarnitine [cytosol] + L-carnitine [mitochondria]
   Genes: SLC25A20 or SLC25A29

24. HMR 2718
   (8Z,11Z,14Z,17Z)-eicosatetraenoylcarnitine [cytosol] + L-carnitine [mitochondria] => (8Z,11Z,14Z,17Z)-eicosatetraenoylcarnitine [mitochondria] + L-carnitine [cytosol]
   Genes: SLC25A20 or SLC25A29

25. (reversible)
   (8Z,11Z,14Z,17Z)-eicosatetraenoylcarnitine [mitochondria] + L-carnitine [cytosol] => (8Z,11Z,14Z,17Z)-eicosatetraenoylcarnitine [cytosol] + L-carnitine [mitochondria]
   Genes: SLC25A20 or SLC25A29

26. HMR 2722
   (5Z,8Z,11Z,14Z,17Z)-eicosapentaenoylcarnitine [cytosol] + L-carnitine [mitochondria] => (5Z,8Z,11Z,14Z,17Z)-eicosapentaenoylcarnitine [mitochondria] + L-carnitine [cytosol]
   Genes: SLC25A20 or SLC25A29

27. (reversible)
   (5Z,8Z,11Z,14Z,17Z)-eicosapentaenoylcarnitine [mitochondria] + L-carnitine [cytosol] => (5Z,8Z,11Z,14Z,17Z)-eicosapentaenoylcarnitine [cytosol] + L-carnitine [mitochondria]
   Genes: SLC25A20 or SLC25A29

28. HMR 2727
   (7Z,10Z,13Z,16Z,19Z)-docosapentaenoylcarnitine [cytosol] + L-carnitine [mitochondria] => (7Z,10Z,13Z,16Z,19Z)-docosapentaenoylcarnitine [mitochondria] + L-carnitine [cytosol]
   Genes: SLC25A20 or SLC25A29

29. (reversible)
   (7Z,10Z,13Z,16Z,19Z)-docosapentaenoylcarnitine [mitochondria] + L-carnitine [cytosol] => (7Z,10Z,13Z,16Z,19Z)-docosapentaenoylcarnitine [cytosol] + L-carnitine [mitochondria]
   Genes: SLC25A20 or SLC25A29

30. HMR 2734
   (11Z,14Z,17Z)-eicosatrienoylcarnitine [cytosol] + L-carnitine [mitochondria] => (11Z,14Z,17Z)-eicosatrienoylcarnitine [mitochondria] + L-carnitine [cytosol]
   Genes: SLC25A20 or SLC25A29

31. (reversible)
   (11Z,14Z,17Z)-eicosatrienoylcarnitine [mitochondria] + L-carnitine [cytosol] => (11Z,14Z,17Z)-eicosatrienoylcarnitine [cytosol] + L-carnitine [mitochondria]
   Genes: SLC25A20 or SLC25A29

32. HMR 2737
   13,16,19-docosatrienoylcarnitine [cytosol] + L-carnitine [mitochondria] => 13,16,19-docosatrienoylcarnitine [mitochondria] + L-carnitine [cytosol]
   Genes: SLC25A20 or SLC25A29

33. (reversible)
   13,16,19-docosatrienoylcarnitine [mitochondria] + L-carnitine [cytosol] => 13,16,19-docosatrienoylcarnitine [cytosol] + L-carnitine [mitochondria]
   Genes: SLC25A20 or SLC25A29

34. HMR 2740
   10,13,16,19-docosatetraenoylcarnitine [cytosol] + L-carnitine [mitochondria] => 10,13,16,19-docosatetraenoylcarnitine [mitochondria] + L-carnitine [cytosol]
   Genes: SLC25A20 or SLC25A29

35. (reversible)
   10,13,16,19-docosatetraenoylcarnitine [mitochondria] + L-carnitine [cytosol] => 10,13,16,19-docosatetraenoylcarnitine [cytosol] + L-carnitine [mitochondria]
   Genes: SLC25A20 or SLC25A29

36. HMR 2764
   (4Z,7Z,10Z,13Z,16Z)-docosapentaenoylcarnitine [cytosol] + L-carnitine [mitochondria] => (4Z,7Z,10Z,13Z,16Z)-docosapentaenoylcarnitine [mitochondria] + L-carnitine [cytosol]
   Genes: SLC25A20 or SLC25A29

37. (reversible)
   (4Z,7Z,10Z,13Z,16Z)-docosapentaenoylcarnitine [mitochondria] + L-carnitine [cytosol] => (4Z,7Z,10Z,13Z,16Z)-docosapentaenoylcarnitine [cytosol] + L-carnitine [mitochondria]
   Genes: SLC25A20 or SLC25A29

38. HMR 2772
   (13Z,16Z)-docosadienoylcarnitine [cytosol] + L-carnitine [mitochondria] => (13Z,16Z)-docosadienoylcarnitine [mitochondria] + L-carnitine [cytosol]
   Genes: SLC25A20 or SLC25A29

39. (reversible)
   (13Z,16Z)-docosadienoylcarnitine [mitochondria] + L-carnitine [cytosol] => (13Z,16Z)-docosadienoylcarnitine [cytosol] + L-carnitine [mitochondria]
   Genes: SLC25A20 or SLC25A29

40. HMR 2775
   10,13,16-docosatrienoylcarnitine [cytosol] + L-carnitine [mitochondria] => 10,13,16-docosatrienoylcarnitine [mitochondria] + L-carnitine [cytosol]
   Genes: SLC25A20 or SLC25A29

41. (reversible)
   10,13,16-docosatrienoylcarnitine [mitochondria] + L-carnitine [cytosol] => 10,13,16-docosatrienoylcarnitine [cytosol] + L-carnitine [mitochondria]
   Genes: SLC25A20 or SLC25A29

42. HMR_3519
   4(R),8-dimethyl-nonanoyl-CoA + L-carnitine => 4,8-dimethylnonanoylcarnitine + CoA  (mitochondria)

43. (reversible)
   4,8-dimethylnonanoylcarnitine + CoA => 4(R),8-dimethyl-nonanoyl-CoA + L-carnitine  (mitochondria)

44. HMR 3520
   4,8-dimethylnonanoylcarnitine [cytosol] + L-carnitine [mitochondria] => 4,8-dimethylnonanoylcarnitine [mitochondria] + L-carnitine [cytosol]

45. (reversible)
   4,8-dimethylnonanoylcarnitine [mitochondria] + L-carnitine [cytosol] => 4,8-dimethylnonanoylcarnitine [cytosol] + L-carnitine [mitochondria]

46. (reversible)
   L-carnitine [mitochondria] + O-butanoylcarnitine [cytosol] => L-carnitine [cytosol] + O-butanoylcarnitine [mitochondria]
   Genes: SLC25A20

47. HMR 2609
   L-carnitine [cytosol] + tetradecanoylcarnitine [mitochondria] => L-carnitine [mitochondria] + tetradecanoylcarnitine [cytosol]
   Genes: SLC25A20 or SLC25A29

48. (reversible)
   L-carnitine [mitochondria] + O-propanoylcarnitine [cytosol] => L-carnitine [cytosol] + O-propanoylcarnitine [mitochondria]
   Genes: SLC25A20 or SLC25A29

49. HMR_2612
   L-carnitine [cytosol] + tetradecenoylcarnitine(5) [mitochondria] => L-carnitine [mitochondria] + tetradecenoylcarnitine(5) [cytosol]
   Genes: SLC25A20 or SLC25A29

50. (reversible)
   L-carnitine [mitochondria] + tridecanoylcarnitine [cytosol] => L-carnitine [cytosol] + tridecanoylcarnitine [mitochondria]
   Genes: SLC25A20 or SLC25A29

51. HMR_2616
   L-carnitine [cytosol] + tetradecenoylcarnitine(7) [mitochondria] => L-carnitine [mitochondria] + tetradecenoylcarnitine(7) [cytosol]
   Genes: SLC25A20 or SLC25A29

52. (reversible)
   L-carnitine [mitochondria] + tetradecanoylcarnitine [cytosol] => L-carnitine [cytosol] + tetradecanoylcarnitine [mitochondria]
   Genes: SLC25A20 or SLC25A29

53. HMR 2621
   L-carnitine [cytosol] + tetradecenoylcarnitine(9) [mitochondria] => L-carnitine [mitochondria] + tetradecenoylcarnitine(9) [cytosol]
   Genes: SLC25A20 or SLC25A29

54. (reversible)
   L-carnitine [mitochondria] + tetradecenoylcarnitine(5) [cytosol] => L-carnitine [cytosol] + tetradecenoylcarnitine(5) [mitochondria]
   Genes: SLC25A20 or SLC25A29

55. HMR 2624
   L-carnitine [cytosol] + pentadecanoylcarnitine [mitochondria] => L-carnitine [mitochondria] + pentadecanoylcarnitine [cytosol]
   Genes: SLC25A20 or SLC25A29

56. (reversible)
   L-carnitine [mitochondria] + tetradecenoylcarnitine(7) [cytosol] => L-carnitine [cytosol] + tetradecenoylcarnitine(7) [mitochondria]
   Genes: SLC25A20 or SLC25A29

57. HMR_2629
   L-carnitine [cytosol] + L-palmitoylcarnitine [mitochondria] => L-carnitine [mitochondria] + L-palmitoylcarnitine [cytosol]
   Genes: SLC25A20 or SLC25A29

58. (reversible)
   L-carnitine [mitochondria] + tetradecenoylcarnitine(9) [cytosol] => L-carnitine [cytosol] + tetradecenoylcarnitine(9) [mitochondria]
   Genes: SLC25A20 or SLC25A29

59. HMR 2634
   hexadecenoylcarnitine(9) [mitochondria] + L-carnitine [cytosol] => hexadecenoylcarnitine(9) [cytosol] + L-carnitine [mitochondria]
   Genes: SLC25A20 or SLC25A29

60. (reversible)
   hexadecenoylcarnitine(9) [cytosol] + L-carnitine [mitochondria] => hexadecenoylcarnitine(9) [mitochondria] + L-carnitine [cytosol]
   Genes: SLC25A20 or SLC25A29

61. (reversible) (arm)
   CoA + hexadecenoylcarnitine(9) => pmet_HMR_2635_REV  (mitochondria)
   Genes: CRAT or CPT2

62. (reversible) (No1)
   7.215e-06 prot_P43155 [extracellular] + pmet_HMR_2635_REV [mitochondria] => 7-hexadecenoyl-CoA [mitochondria] + L-carnitine [mitochondria]
   Genes: CRAT

63. (arm)
   7-hexadecenoyl-CoA + L-carnitine => pmet_HMR_2635  (mitochondria)
   Genes: CRAT or CPT2

64. (No1)
   7.215e-06 prot_P43155 [extracellular] + pmet_HMR_2635 [mitochondria] => CoA [mitochondria] + hexadecenoylcarnitine(9) [mitochondria]
   Genes: CRAT

65. (No2)
   0.0057438 prot_P23786 [extracellular] + pmet_HMR_2635 [mitochondria] => CoA [mitochondria] + hexadecenoylcarnitine(9) [mitochondria]
   Genes: CPT2

66. (reversible)
   L-carnitine [mitochondria] + pentadecanoylcarnitine [cytosol] => L-carnitine [cytosol] + pentadecanoylcarnitine [mitochondria]
   Genes: SLC25A20 or SLC25A29

67. HMR_2638
   L-carnitine [cytosol] + palmitoleoyl-carnitine [mitochondria] => L-carnitine [mitochondria] + palmitoleoyl-carnitine [cytosol]
   Genes: SLC25A20 or SLC25A29

68. (reversible)
   L-carnitine [mitochondria] + L-palmitoylcarnitine [cytosol] => L-carnitine [cytosol] + L-palmitoylcarnitine [mitochondria]
   Genes: SLC25A20 or SLC25A29

69. HMR 2644
   heptadecanoylcarnitine [mitochondria] + L-carnitine [cytosol] => heptadecanoylcarnitine [cytosol] + L-carnitine [mitochondria]
   Genes: SLC25A20 or SLC25A29

70. (reversible)
   heptadecanoylcarnitine [cytosol] + L-carnitine [mitochondria] => heptadecanoylcarnitine [mitochondria] + L-carnitine [cytosol]
   Genes: SLC25A20 or SLC25A29

71. (arm)
   CoA + heptadecanoylcarnitine => pmet_HMR_2646  (mitochondria)
   Genes: CRAT or CPT2

72. (No1)
   7.215e-06 prot_P43155 [extracellular] + pmet_HMR_2646 [mitochondria] => heptadecanoyl-CoA [mitochondria] + L-carnitine [mitochondria]
   Genes: CRAT

73. (reversible) (arm)
   heptadecanoyl-CoA + L-carnitine => pmet_HMR_2646_REV  (mitochondria)
   Genes: CRAT or CPT2

74. (reversible) (No1)
   7.215e-06 prot_P43155 [extracellular] + pmet_HMR_2646_REV [mitochondria] => CoA [mitochondria] + heptadecanoylcarnitine [mitochondria]
   Genes: CRAT

75. (reversible) (No2)
   0.0057438 prot_P23786 [extracellular] + pmet_HMR_2646_REV [mitochondria] => CoA [mitochondria] + heptadecanoylcarnitine [mitochondria]
   Genes: CPT2

76. (reversible)
   L-carnitine [mitochondria] + palmitoleoyl-carnitine [cytosol] => L-carnitine [cytosol] + palmitoleoyl-carnitine [mitochondria]
   Genes: SLC25A20 or SLC25A29

77. HMR 2649
   heptadecenoylcarnitine(7) [mitochondria] + L-carnitine [cytosol] => heptadecenoylcarnitine(7) [cytosol] + L-carnitine [mitochondria]
   Genes: SLC25A20 or SLC25A29

78. (reversible)
   heptadecenoylcarnitine(7) [cytosol] + L-carnitine [mitochondria] => heptadecenoylcarnitine(7) [mitochondria] + L-carnitine [cytosol]
   Genes: SLC25A20 or SLC25A29

79. (reversible) (arm)
   CoA + heptadecenoylcarnitine(7) => pmet_HMR_2650_REV  (mitochondria)
   Genes: CRAT or CPT2

80. (reversible) (No1)
   7.215e-06 prot_P43155 [extracellular] + pmet_HMR_2650_REV [mitochondria] => (10Z)-heptadecenoyl-CoA [mitochondria] + L-carnitine [mitochondria]
   Genes: CRAT

81. (arm)
   (10Z)-heptadecenoyl-CoA + L-carnitine => pmet_HMR_2650  (mitochondria)
   Genes: CRAT or CPT2

82. (No1)
   7.215e-06 prot_P43155 [extracellular] + pmet_HMR_2650 [mitochondria] => CoA [mitochondria] + heptadecenoylcarnitine(7) [mitochondria]
   Genes: CRAT

83. (No2)
   0.0057438 prot_P23786 [extracellular] + pmet_HMR_2650 [mitochondria] => CoA [mitochondria] + heptadecenoylcarnitine(7) [mitochondria]
   Genes: CPT2

84. (reversible)
   heptadecenoylcarnitine(8) [cytosol] + L-carnitine [mitochondria] => heptadecenoylcarnitine(8) [mitochondria] + L-carnitine [cytosol]
   Genes: SLC25A20 or SLC25A29

85. HMR 2652
   heptadecenoylcarnitine(8) [mitochondria] + L-carnitine [cytosol] => heptadecenoylcarnitine(8) [cytosol] + L-carnitine [mitochondria]
   Genes: SLC25A20 or SLC25A29

86. (reversible)
   L-carnitine [mitochondria] + stearoylcarnitine [cytosol] => L-carnitine [cytosol] + stearoylcarnitine [mitochondria]
   Genes: SLC25A20 or SLC25A29

87. HMR_2655
   L-carnitine [cytosol] + stearoylcarnitine [mitochondria] => L-carnitine [mitochondria] + stearoylcarnitine [cytosol]
   Genes: SLC25A20 or SLC25A29

88. (reversible)
   L-carnitine [mitochondria] + octadecenoylcarnitine(5) [cytosol] => L-carnitine [cytosol] + octadecenoylcarnitine(5) [mitochondria]
   Genes: SLC25A20 or SLC25A29

89. HMR_2658
   L-carnitine [cytosol] + octadecenoylcarnitine(5) [mitochondria] => L-carnitine [mitochondria] + octadecenoylcarnitine(5) [cytosol]
   Genes: SLC25A20 or SLC25A29

90. (reversible)
   L-carnitine [mitochondria] + octadecenoylcarnitine(7) [cytosol] => L-carnitine [cytosol] + octadecenoylcarnitine(7) [mitochondria]
   Genes: SLC25A20 or SLC25A29

91. HMR 2661
   L-carnitine [cytosol] + octadecenoylcarnitine(7) [mitochondria] => L-carnitine [mitochondria] + octadecenoylcarnitine(7) [cytosol]
   Genes: SLC25A20 or SLC25A29

92. (reversible)
   L-carnitine [mitochondria] + L-oleoylcarnitine [cytosol] => L-carnitine [cytosol] + L-oleoylcarnitine [mitochondria]
   Genes: SLC25A20 or SLC25A29

93. HMR_2664
   L-carnitine [cytosol] + L-oleoylcarnitine [mitochondria] => L-carnitine [mitochondria] + L-oleoylcarnitine [cytosol]
   Genes: SLC25A20 or SLC25A29

94. (reversible)
   L-carnitine [mitochondria] + octadecenoylcarnitine(11) [cytosol] => L-carnitine [cytosol] + octadecenoylcarnitine(11) [mitochondria]
   Genes: SLC25A20 or SLC25A29

95. HMR 2670
   L-carnitine [cytosol] + octadecenoylcarnitine(11) [mitochondria] => L-carnitine [mitochondria] + octadecenoylcarnitine(11) [cytosol]
   Genes: SLC25A20 or SLC25A29

96. (reversible)
   L-carnitine [mitochondria] + nonadecanoylcarnitine [cytosol] => L-carnitine [cytosol] + nonadecanoylcarnitine [mitochondria]
   Genes: SLC25A20 or SLC25A29

97. HMR 2676
   L-carnitine [cytosol] + nonadecanoylcarnitine [mitochondria] => L-carnitine [mitochondria] + nonadecanoylcarnitine [cytosol]
   Genes: SLC25A20 or SLC25A29

98. (reversible)
   eicosanoylcarnitine [cytosol] + L-carnitine [mitochondria] => eicosanoylcarnitine [mitochondria] + L-carnitine [cytosol]
   Genes: SLC25A20 or SLC25A29

99. HMR 2679
   eicosanoylcarnitine [mitochondria] + L-carnitine [cytosol] => eicosanoylcarnitine [cytosol] + L-carnitine [mitochondria]
   Genes: SLC25A20 or SLC25A29

100. (reversible)
   eicosenoylcarnitine(7) [cytosol] + L-carnitine [mitochondria] => eicosenoylcarnitine(7) [mitochondria] + L-carnitine [cytosol]
   Genes: SLC25A20 or SLC25A29

101. HMR 2682
   eicosenoylcarnitine(7) [mitochondria] + L-carnitine [cytosol] => eicosenoylcarnitine(7) [cytosol] + L-carnitine [mitochondria]
   Genes: SLC25A20 or SLC25A29

102. (reversible)
   eicosenoylcarnitine(9) [cytosol] + L-carnitine [mitochondria] => eicosenoylcarnitine(9) [mitochondria] + L-carnitine [cytosol]
   Genes: SLC25A20 or SLC25A29

103. HMR 2685
   eicosenoylcarnitine(9) [mitochondria] + L-carnitine [cytosol] => eicosenoylcarnitine(9) [cytosol] + L-carnitine [mitochondria]
   Genes: SLC25A20 or SLC25A29

104. (reversible)
   eicosenoylcarnitine(11) [cytosol] + L-carnitine [mitochondria] => eicosenoylcarnitine(11) [mitochondria] + L-carnitine [cytosol]
   Genes: SLC25A20 or SLC25A29

105. HMR 2688
   eicosenoylcarnitine(11) [mitochondria] + L-carnitine [cytosol] => eicosenoylcarnitine(11) [cytosol] + L-carnitine [mitochondria]
   Genes: SLC25A20 or SLC25A29

106. (reversible)
   heneicosanoylcarnitine [cytosol] + L-carnitine [mitochondria] => heneicosanoylcarnitine [mitochondria] + L-carnitine [cytosol]
   Genes: SLC25A20 or SLC25A29

107. HMR 2700
   heneicosanoylcarnitine [mitochondria] + L-carnitine [cytosol] => heneicosanoylcarnitine [cytosol] + L-carnitine [mitochondria]
   Genes: SLC25A20 or SLC25A29

108. (reversible)
   docosanoylcarnitine [cytosol] + L-carnitine [mitochondria] => docosanoylcarnitine [mitochondria] + L-carnitine [cytosol]
   Genes: SLC25A20 or SLC25A29

109. HMR 2703
   docosanoylcarnitine [mitochondria] + L-carnitine [cytosol] => docosanoylcarnitine [cytosol] + L-carnitine [mitochondria]
   Genes: SLC25A20 or SLC25A29

110. (reversible)
   docosenoylcarnitine [cytosol] + L-carnitine [mitochondria] => docosenoylcarnitine [mitochondria] + L-carnitine [cytosol]
   Genes: SLC25A20 or SLC25A29

111. HMR 2706
   docosenoylcarnitine [mitochondria] + L-carnitine [cytosol] => docosenoylcarnitine [cytosol] + L-carnitine [mitochondria]
   Genes: SLC25A20 or SLC25A29

112. (reversible)
   docosenoylcarnitine(11) [cytosol] + L-carnitine [mitochondria] => docosenoylcarnitine(11) [mitochondria] + L-carnitine [cytosol]
   Genes: SLC25A20 or SLC25A29

113. HMR 2709
   docosenoylcarnitine(11) [mitochondria] + L-carnitine [cytosol] => docosenoylcarnitine(11) [cytosol] + L-carnitine [mitochondria]
   Genes: SLC25A20 or SLC25A29

114. (reversible)
   L-carnitine [mitochondria] + octadecatrienoylcarnitine [cytosol] => L-carnitine [cytosol] + octadecatrienoylcarnitine [mitochondria]
   Genes: SLC25A20 or SLC25A29

115. HMR 2712
   L-carnitine [cytosol] + octadecatrienoylcarnitine [mitochondria] => L-carnitine [mitochondria] + octadecatrienoylcarnitine [cytosol]
   Genes: SLC25A20 or SLC25A29

116. (reversible)
   docosahexaenoylcarnitine [cytosol] + L-carnitine [mitochondria] => docosahexaenoylcarnitine [mitochondria] + L-carnitine [cytosol]
   Genes: SLC25A20 or SLC25A29

117. HMR 2731
   docosahexaenoylcarnitine [mitochondria] + L-carnitine [cytosol] => docosahexaenoylcarnitine [cytosol] + L-carnitine [mitochondria]
   Genes: SLC25A20 or SLC25A29

118. (reversible)
   L-carnitine [mitochondria] + linoleic-carnitine [cytosol] => L-carnitine [cytosol] + linoleic-carnitine [mitochondria]
   Genes: SLC25A20 or SLC25A29

119. HMR_2744
   L-carnitine [cytosol] + linoleic-carnitine [mitochondria] => L-carnitine [mitochondria] + linoleic-carnitine [cytosol]
   Genes: SLC25A20 or SLC25A29

120. (reversible)
   gamma-linolenoylcarnitine [cytosol] + L-carnitine [mitochondria] => gamma-linolenoylcarnitine [mitochondria] + L-carnitine [cytosol]
   Genes: SLC25A20 or SLC25A29

121. HMR_2748
   gamma-linolenoylcarnitine [mitochondria] + L-carnitine [cytosol] => gamma-linolenoylcarnitine [cytosol] + L-carnitine [mitochondria]
   Genes: SLC25A20 or SLC25A29

122. (reversible)
   eicosatrienoylcarnitine [cytosol] + L-carnitine [mitochondria] => eicosatrienoylcarnitine [mitochondria] + L-carnitine [cytosol]
   Genes: SLC25A20 or SLC25A29

123. HMR 2753
   eicosatrienoylcarnitine [mitochondria] + L-carnitine [cytosol] => eicosatrienoylcarnitine [cytosol] + L-carnitine [mitochondria]
   Genes: SLC25A20 or SLC25A29

124. (reversible)
   arachidonyl-carnitine [cytosol] + L-carnitine [mitochondria] => arachidonyl-carnitine [mitochondria] + L-carnitine [cytosol]
   Genes: SLC25A20 or SLC25A29

125. HMR 2757
   arachidonyl-carnitine [mitochondria] + L-carnitine [cytosol] => arachidonyl-carnitine [cytosol] + L-carnitine [mitochondria]
   Genes: SLC25A20 or SLC25A29

126. (reversible)
   L-carnitine [mitochondria] + ocosatetraenoylcarnitine [cytosol] => L-carnitine [cytosol] + ocosatetraenoylcarnitine [mitochondria]
   Genes: SLC25A20 or SLC25A29

127. HMR 2760
   L-carnitine [cytosol] + ocosatetraenoylcarnitine [mitochondria] => L-carnitine [mitochondria] + ocosatetraenoylcarnitine [cytosol]
   Genes: SLC25A20 or SLC25A29

128. (reversible)
   eicosadienoylcarnitine [cytosol] + L-carnitine [mitochondria] => eicosadienoylcarnitine [mitochondria] + L-carnitine [cytosol]
   Genes: SLC25A20 or SLC25A29

129. HMR 2769
   eicosadienoylcarnitine [mitochondria] + L-carnitine [cytosol] => eicosadienoylcarnitine [cytosol] + L-carnitine [mitochondria]
   Genes: SLC25A20 or SLC25A29

130. (arm)
   (9E)-tetradecenoyl-CoA + L-carnitine => pmet_HMR_2613  (mitochondria)
   Genes: CRAT or CPT2

131. (No1)
   7.215e-06 prot_P43155 [extracellular] + pmet_HMR_2613 [mitochondria] => CoA [mitochondria] + tetradecenoylcarnitine(5) [mitochondria]
   Genes: CRAT

132. (reversible) (arm)
   CoA + tetradecenoylcarnitine(5) => pmet_HMR_2613_REV  (mitochondria)
   Genes: CRAT or CPT2

133. (reversible) (No1)
   7.215e-06 prot_P43155 [extracellular] + pmet_HMR_2613_REV [mitochondria] => (9E)-tetradecenoyl-CoA [mitochondria] + L-carnitine [mitochondria]
   Genes: CRAT

134. (arm)
   (7Z)-tetradecenoyl-CoA + L-carnitine => pmet_HMR_2618  (mitochondria)
   Genes: CRAT or CPT2

135. (No1)
   7.215e-06 prot_P43155 [extracellular] + pmet_HMR_2618 [mitochondria] => CoA [mitochondria] + tetradecenoylcarnitine(7) [mitochondria]
   Genes: CRAT

136. (reversible) (arm)
   CoA + tetradecenoylcarnitine(7) => pmet_HMR_2618_REV  (mitochondria)
   Genes: CRAT or CPT2

137. (reversible) (No1)
   7.215e-06 prot_P43155 [extracellular] + pmet_HMR_2618_REV [mitochondria] => (7Z)-tetradecenoyl-CoA [mitochondria] + L-carnitine [mitochondria]
   Genes: CRAT

138. (arm)
   5-tetradecenoyl-CoA + L-carnitine => pmet_HMR_2622  (mitochondria)
   Genes: CRAT or CPT2

139. (No1)
   7.215e-06 prot_P43155 [extracellular] + pmet_HMR_2622 [mitochondria] => CoA [mitochondria] + tetradecenoylcarnitine(9) [mitochondria]
   Genes: CRAT

140. (reversible) (arm)
   CoA + tetradecenoylcarnitine(9) => pmet_HMR_2622_REV  (mitochondria)
   Genes: CRAT or CPT2

141. (reversible) (No1)
   7.215e-06 prot_P43155 [extracellular] + pmet_HMR_2622_REV [mitochondria] => 5-tetradecenoyl-CoA [mitochondria] + L-carnitine [mitochondria]
   Genes: CRAT

142. (arm)
   9-heptadecenoyl-CoA + L-carnitine => pmet_HMR_2653  (mitochondria)
   Genes: CRAT or CPT2

143. (No1)
   7.215e-06 prot_P43155 [extracellular] + pmet_HMR_2653 [mitochondria] => CoA [mitochondria] + heptadecenoylcarnitine(8) [mitochondria]
   Genes: CRAT

144. (reversible) (arm)
   CoA + heptadecenoylcarnitine(8) => pmet_HMR_2653_REV  (mitochondria)
   Genes: CRAT or CPT2

145. (reversible) (No1)
   7.215e-06 prot_P43155 [extracellular] + pmet_HMR_2653_REV [mitochondria] => 9-heptadecenoyl-CoA [mitochondria] + L-carnitine [mitochondria]
   Genes: CRAT

146. (arm)
   (13Z)-octadecenoyl-CoA + L-carnitine => pmet_HMR_2659  (mitochondria)
   Genes: CRAT or CPT2

147. (No1)
   7.215e-06 prot_P43155 [extracellular] + pmet_HMR_2659 [mitochondria] => CoA [mitochondria] + octadecenoylcarnitine(5) [mitochondria]
   Genes: CRAT

148. (reversible) (arm)
   CoA + octadecenoylcarnitine(5) => pmet_HMR_2659_REV  (mitochondria)
   Genes: CRAT or CPT2

149. (reversible) (No1)
   7.215e-06 prot_P43155 [extracellular] + pmet_HMR_2659_REV [mitochondria] => (13Z)-octadecenoyl-CoA [mitochondria] + L-carnitine [mitochondria]
   Genes: CRAT

150. (arm)
   (9E)-octadecenoyl-CoA + L-carnitine => pmet_HMR_2668  (mitochondria)
   Genes: CRAT or CPT2

151. (No1)
   7.215e-06 prot_P43155 [extracellular] + pmet_HMR_2668 [mitochondria] => (9E)-octadecenoylcarnitine [mitochondria] + CoA [mitochondria]
   Genes: CRAT

152. (reversible) (arm)
   (9E)-octadecenoylcarnitine + CoA => pmet_HMR_2668_REV  (mitochondria)
   Genes: CRAT or CPT2

153. (reversible) (No1)
   7.215e-06 prot_P43155 [extracellular] + pmet_HMR_2668_REV [mitochondria] => (9E)-octadecenoyl-CoA [mitochondria] + L-carnitine [mitochondria]
   Genes: CRAT

154. (arm)
   (7Z)-octadecenoyl-CoA + L-carnitine => pmet_HMR_2671  (mitochondria)
   Genes: CRAT or CPT2

155. (No1)
   7.215e-06 prot_P43155 [extracellular] + pmet_HMR_2671 [mitochondria] => CoA [mitochondria] + octadecenoylcarnitine(11) [mitochondria]
   Genes: CRAT

156. (reversible) (arm)
   CoA + octadecenoylcarnitine(11) => pmet_HMR_2671_REV  (mitochondria)
   Genes: CRAT or CPT2

157. (reversible) (No1)
   7.215e-06 prot_P43155 [extracellular] + pmet_HMR_2671_REV [mitochondria] => (7Z)-octadecenoyl-CoA [mitochondria] + L-carnitine [mitochondria]
   Genes: CRAT

158. (arm)
   (6Z,9Z)-octadecadienoyl-CoA + L-carnitine => pmet_HMR_2674  (mitochondria)
   Genes: CRAT or CPT2

159. (No1)
   7.215e-06 prot_P43155 [extracellular] + pmet_HMR_2674 [mitochondria] => (6Z,9Z)-octadecadienoylcarnitine [mitochondria] + CoA [mitochondria]
   Genes: CRAT

160. (reversible) (arm)
   (6Z,9Z)-octadecadienoylcarnitine + CoA => pmet_HMR_2674_REV  (mitochondria)
   Genes: CRAT or CPT2

161. (reversible) (No1)
   7.215e-06 prot_P43155 [extracellular] + pmet_HMR_2674_REV [mitochondria] => (6Z,9Z)-octadecadienoyl-CoA [mitochondria] + L-carnitine [mitochondria]
   Genes: CRAT

162. (arm)
   (13Z)-eicosenoyl-CoA + L-carnitine => pmet_HMR_2683  (mitochondria)
   Genes: CRAT or CPT2

163. (No1)
   7.215e-06 prot_P43155 [extracellular] + pmet_HMR_2683 [mitochondria] => CoA [mitochondria] + eicosenoylcarnitine(7) [mitochondria]
   Genes: CRAT

164. (reversible) (arm)
   CoA + eicosenoylcarnitine(7) => pmet_HMR_2683_REV  (mitochondria)
   Genes: CRAT or CPT2

165. (reversible) (No1)
   7.215e-06 prot_P43155 [extracellular] + pmet_HMR_2683_REV [mitochondria] => (13Z)-eicosenoyl-CoA [mitochondria] + L-carnitine [mitochondria]
   Genes: CRAT

166. (arm)
   (11Z)-eicosenoyl-CoA + L-carnitine => pmet_HMR_2686  (mitochondria)
   Genes: CRAT or CPT2

167. (No1)
   7.215e-06 prot_P43155 [extracellular] + pmet_HMR_2686 [mitochondria] => CoA [mitochondria] + eicosenoylcarnitine(9) [mitochondria]
   Genes: CRAT

168. (reversible) (arm)
   CoA + eicosenoylcarnitine(9) => pmet_HMR_2686_REV  (mitochondria)
   Genes: CRAT or CPT2

169. (reversible) (No1)
   7.215e-06 prot_P43155 [extracellular] + pmet_HMR_2686_REV [mitochondria] => (11Z)-eicosenoyl-CoA [mitochondria] + L-carnitine [mitochondria]
   Genes: CRAT

170. (arm)
   9-eicosenoyl-CoA + L-carnitine => pmet_HMR_2689  (mitochondria)
   Genes: CRAT or CPT2

171. (No1)
   7.215e-06 prot_P43155 [extracellular] + pmet_HMR_2689 [mitochondria] => CoA [mitochondria] + eicosenoylcarnitine(11) [mitochondria]
   Genes: CRAT

172. (reversible) (arm)
   CoA + eicosenoylcarnitine(11) => pmet_HMR_2689_REV  (mitochondria)
   Genes: CRAT or CPT2

173. (reversible) (No1)
   7.215e-06 prot_P43155 [extracellular] + pmet_HMR_2689_REV [mitochondria] => 9-eicosenoyl-CoA [mitochondria] + L-carnitine [mitochondria]
   Genes: CRAT

174. (arm)
   (8Z,11Z)-eicosadienoyl-CoA + L-carnitine => pmet_HMR_2692  (mitochondria)
   Genes: CRAT or CPT2

175. (No1)
   7.215e-06 prot_P43155 [extracellular] + pmet_HMR_2692 [mitochondria] => (8Z,11Z)-eicosadienoylcarnitine [mitochondria] + CoA [mitochondria]
   Genes: CRAT

176. (reversible) (arm)
   (8Z,11Z)-eicosadienoylcarnitine + CoA => pmet_HMR_2692_REV  (mitochondria)
   Genes: CRAT or CPT2

177. (reversible) (No1)
   7.215e-06 prot_P43155 [extracellular] + pmet_HMR_2692_REV [mitochondria] => (8Z,11Z)-eicosadienoyl-CoA [mitochondria] + L-carnitine [mitochondria]
   Genes: CRAT

178. (arm)
   (5Z,8Z,11Z)-eicosatrienoyl-CoA + L-carnitine => pmet_HMR_2697  (mitochondria)
   Genes: CRAT or CPT2

179. (No1)
   7.215e-06 prot_P43155 [extracellular] + pmet_HMR_2697 [mitochondria] => (5Z,8Z,11Z)-eicosatrienoylcarnitine [mitochondria] + CoA [mitochondria]
   Genes: CRAT

180. (reversible) (arm)
   (5Z,8Z,11Z)-eicosatrienoylcarnitine + CoA => pmet_HMR_2697_REV  (mitochondria)
   Genes: CRAT or CPT2

181. (reversible) (No1)
   7.215e-06 prot_P43155 [extracellular] + pmet_HMR_2697_REV [mitochondria] => (5Z,8Z,11Z)-eicosatrienoyl-CoA [mitochondria] + L-carnitine [mitochondria]
   Genes: CRAT

182. (arm)
   (13Z)-docosenoyl-CoA + L-carnitine => pmet_HMR_2707  (mitochondria)
   Genes: CRAT or CPT2

183. (No1)
   7.215e-06 prot_P43155 [extracellular] + pmet_HMR_2707 [mitochondria] => CoA [mitochondria] + docosenoylcarnitine [mitochondria]
   Genes: CRAT

184. (reversible) (arm)
   CoA + docosenoylcarnitine => pmet_HMR_2707_REV  (mitochondria)
   Genes: CRAT or CPT2

185. (reversible) (No1)
   7.215e-06 prot_P43155 [extracellular] + pmet_HMR_2707_REV [mitochondria] => (13Z)-docosenoyl-CoA [mitochondria] + L-carnitine [mitochondria]
   Genes: CRAT

186. (arm)
   (11Z)-docosenoyl-CoA + L-carnitine => pmet_HMR_2710  (mitochondria)
   Genes: CRAT or CPT2

187. (No1)
   7.215e-06 prot_P43155 [extracellular] + pmet_HMR_2710 [mitochondria] => CoA [mitochondria] + docosenoylcarnitine(11) [mitochondria]
   Genes: CRAT

188. (reversible) (arm)
   CoA + docosenoylcarnitine(11) => pmet_HMR_2710_REV  (mitochondria)
   Genes: CRAT or CPT2

189. (reversible) (No1)
   7.215e-06 prot_P43155 [extracellular] + pmet_HMR_2710_REV [mitochondria] => (11Z)-docosenoyl-CoA [mitochondria] + L-carnitine [mitochondria]
   Genes: CRAT

190. (arm)
   (6Z,9Z,12Z,15Z)-octadecatetraenoyl-CoA + L-carnitine => pmet_HMR_2716  (mitochondria)
   Genes: CRAT or CPT2

191. (No1)
   7.215e-06 prot_P43155 [extracellular] + pmet_HMR_2716 [mitochondria] => (6Z,9Z,12Z,15Z)-octadecatetraenoylcarnitine [mitochondria] + CoA [mitochondria]
   Genes: CRAT

192. (reversible) (arm)
   (6Z,9Z,12Z,15Z)-octadecatetraenoylcarnitine + CoA => pmet_HMR_2716_REV  (mitochondria)
   Genes: CRAT or CPT2

193. (reversible) (No1)
   7.215e-06 prot_P43155 [extracellular] + pmet_HMR_2716_REV [mitochondria] => (6Z,9Z,12Z,15Z)-octadecatetraenoyl-CoA [mitochondria] + L-carnitine [mitochondria]
   Genes: CRAT

194. (arm)
   (8Z,11Z,14Z,17Z)-eicosatetraenoyl-CoA + L-carnitine => pmet_HMR_2719  (mitochondria)
   Genes: CRAT or CPT2

195. (No1)
   7.215e-06 prot_P43155 [extracellular] + pmet_HMR_2719 [mitochondria] => (8Z,11Z,14Z,17Z)-eicosatetraenoylcarnitine [mitochondria] + CoA [mitochondria]
   Genes: CRAT

196. (reversible) (arm)
   (8Z,11Z,14Z,17Z)-eicosatetraenoylcarnitine + CoA => pmet_HMR_2719_REV  (mitochondria)
   Genes: CRAT or CPT2

197. (reversible) (No1)
   7.215e-06 prot_P43155 [extracellular] + pmet_HMR_2719_REV [mitochondria] => (8Z,11Z,14Z,17Z)-eicosatetraenoyl-CoA [mitochondria] + L-carnitine [mitochondria]
   Genes: CRAT

198. (arm)
   (5Z,8Z,11Z,14Z,17Z)-eicosapentaenoyl-CoA + L-carnitine => pmet_HMR_2724  (mitochondria)
   Genes: CRAT or CPT2

199. (No1)
   7.215e-06 prot_P43155 [extracellular] + pmet_HMR_2724 [mitochondria] => (5Z,8Z,11Z,14Z,17Z)-eicosapentaenoylcarnitine [mitochondria] + CoA [mitochondria]
   Genes: CRAT

200. (reversible) (arm)
   (5Z,8Z,11Z,14Z,17Z)-eicosapentaenoylcarnitine + CoA => pmet_HMR_2724_REV  (mitochondria)
   Genes: CRAT or CPT2

201. (reversible) (No1)
   7.215e-06 prot_P43155 [extracellular] + pmet_HMR_2724_REV [mitochondria] => (5Z,8Z,11Z,14Z,17Z)-eicosapentaenoyl-CoA [mitochondria] + L-carnitine [mitochondria]
   Genes: CRAT

202. (arm)
   (7Z,10Z,13Z,16Z,19Z)-docosapentaenoyl-CoA + L-carnitine => pmet_HMR_2729  (mitochondria)
   Genes: CRAT or CPT2

203. (No1)
   7.215e-06 prot_P43155 [extracellular] + pmet_HMR_2729 [mitochondria] => (7Z,10Z,13Z,16Z,19Z)-docosapentaenoylcarnitine [mitochondria] + CoA [mitochondria]
   Genes: CRAT

204. (reversible) (arm)
   (7Z,10Z,13Z,16Z,19Z)-docosapentaenoylcarnitine + CoA => pmet_HMR_2729_REV  (mitochondria)
   Genes: CRAT or CPT2

205. (reversible) (No1)
   7.215e-06 prot_P43155 [extracellular] + pmet_HMR_2729_REV [mitochondria] => (7Z,10Z,13Z,16Z,19Z)-docosapentaenoyl-CoA [mitochondria] + L-carnitine [mitochondria]
   Genes: CRAT

206. (arm)
   (4Z,7Z,10Z,13Z,16Z,19Z)-docosahexaenoyl-CoA + L-carnitine => pmet_HMR_2732  (mitochondria)
   Genes: CRAT or CPT2

207. (No1)
   7.215e-06 prot_P43155 [extracellular] + pmet_HMR_2732 [mitochondria] => CoA [mitochondria] + docosahexaenoylcarnitine [mitochondria]
   Genes: CRAT

208. (reversible) (arm)
   CoA + docosahexaenoylcarnitine => pmet_HMR_2732_REV  (mitochondria)
   Genes: CRAT or CPT2

209. (reversible) (No1)
   7.215e-06 prot_P43155 [extracellular] + pmet_HMR_2732_REV [mitochondria] => (4Z,7Z,10Z,13Z,16Z,19Z)-docosahexaenoyl-CoA [mitochondria] + L-carnitine [mitochondria]
   Genes: CRAT

Subsystem: Carnitine shuttle (mitochondrial)